L-methionine degradation II in an organism or community that the file does not name
Subsystem of MGYG000318321.gff (ParkinsonLab/ChickenGIT_modeling), a genome-scale metabolic model of an organism or community that the file does not name. It holds 4 reactions and 1 gene.

reaction | equation | compartment | EC | gene rule | PMID
rxn00456_c0: L-methionine methanethiol-lyase (deaminating;2-oxobutanoate-forming) | H2O + L-Methionine -> NH3 + MTTL + 2-Oxobutyrate | cytosol | 4.4.1.11 | MGYG000318321_18_3402_2170 | -
rxn03263_c0: Selenomethionine methanethiol-lyase (deaminating) | H2O + Selenomethionine <-> NH3 + 2-Oxobutyrate + Methaneselenol | cytosol | 4.4.1.11 | MGYG000318321_18_3402_2170 | -
rxn14359_c0: L-methionine methanethiol-lyase | L-Methionine <-> MTTL + 2-Aminobut-2-enoate | cytosol | 4.4.1.11 | MGYG000318321_18_3402_2170 | -
rxn14167_c0: 2-Aminobut-2-enoate aminohydrolase (spontaneous) | H2O + 2-Aminobut-2-enoate -> NH3 + 2-Oxobutyrate | cytosol | 4.4.1.11 | MGYG000318321_18_3402_2170 | -